Pathway: Aminoacyl-tRNA biosynthesis - Verrucomicrobia bacterium IMCC26134
KEGG pathway vba00970
Organism: Verrucomicrobia bacterium IMCC26134 (Prokaryotes > Bacteria > Verrucomicrobiota > unclassified Verrucomicrobia)
Derived from the reference map by orthology, which does not show that the pathway is active here.
Class: Genetic Information Processing > Translation

## Reactions
- L-Tyrosine => L-Tyrosyl-tRNA(Tyr). ATP + L-Tyrosine + tRNA(Tyr) <=> AMP + Diphosphate + L-Tyrosyl-tRNA(Tyr) (R02918, EC 6.1.1.1). Catalysed by tyrosyl-tRNA synthetase: IMCC26134_06585.
- L-Alanine => L-Alanyl-tRNA. ATP + L-Alanine + tRNA(Ala) <=> AMP + Diphosphate + L-Alanyl-tRNA (R03038, EC 6.1.1.7). Catalysed by alanyl-tRNA synthetase: IMCC26134_03075.
- L-Arginine => L-Arginyl-tRNA(Arg). ATP + L-Arginine + tRNA(Arg) <=> AMP + Diphosphate + L-Arginyl-tRNA(Arg) (R03646, EC 6.1.1.19). Catalysed by arginyl-tRNA synthetase: IMCC26134_04220.
- L-Asparaginyl-tRNA(Asn) => L-Aspartyl-tRNA(Asn). L-Asparaginyl-tRNA(Asn) + L-Glutamate + Orthophosphate + ADP <=> L-Aspartyl-tRNA(Asn) + L-Glutamine + ATP + H2O (R04212, EC 6.3.5.6). Catalysed by aspartyl-tRNA(Asn)/glutamyl-tRNA(Gln) amidotransferase subunit A: gatA (IMCC26134_00580); aspartyl-tRNA(Asn)/glutamyl-tRNA(Gln) amidotransferase subunit B: IMCC26134_00585; aspartyl-tRNA(Asn)/glutamyl-tRNA(Gln) amidotransferase subunit C: IMCC26134_00575.
- L-Cysteine => L-Cysteinyl-tRNA(Cys). ATP + L-Cysteine + tRNA(Cys) <=> AMP + Diphosphate + L-Cysteinyl-tRNA(Cys) (R03650, EC 6.1.1.16). Catalysed by cysteinyl-tRNA synthetase: IMCC26134_06135.
- L-Glutamine => Glutaminyl-tRNA. ATP + L-Glutamine + tRNA(Gln) <=> AMP + Diphosphate + Glutaminyl-tRNA (R03652, EC 6.1.1.18). Catalysed by glutaminyl-tRNA synthetase: IMCC26134_02550.
- Glutaminyl-tRNA => L-Glutamyl-tRNA(Gln). Glutaminyl-tRNA + L-Glutamate + Orthophosphate + ADP <=> L-Glutamyl-tRNA(Gln) + L-Glutamine + ATP + H2O (R03905, EC 6.3.5.7). Catalysed by aspartyl-tRNA(Asn)/glutamyl-tRNA(Gln) amidotransferase subunit A: gatA; aspartyl-tRNA(Asn)/glutamyl-tRNA(Gln) amidotransferase subunit B: IMCC26134_00585; aspartyl-tRNA(Asn)/glutamyl-tRNA(Gln) amidotransferase subunit C: IMCC26134_00575.
- Glycine => Glycyl-tRNA(Gly). ATP + Glycine + tRNA(Gly) <=> AMP + Diphosphate + Glycyl-tRNA(Gly) (R03654, EC 6.1.1.14). Catalysed by glycyl-tRNA synthetase: IMCC26134_12690.
- L-Histidine => L-Histidyl-tRNA(His). ATP + L-Histidine + tRNA(His) <=> AMP + Diphosphate + L-Histidyl-tRNA(His) (R03655, EC 6.1.1.21). Catalysed by histidyl-tRNA synthetase: IMCC26134_08360.
- L-Isoleucine => L-Isoleucyl-tRNA(Ile). ATP + L-Isoleucine + tRNA(Ile) <=> AMP + Diphosphate + L-Isoleucyl-tRNA(Ile) (R03656, EC 6.1.1.5). Catalysed by isoleucyl-tRNA synthetase: IMCC26134_07480.
- L-Leucine => L-Leucyl-tRNA. ATP + L-Leucine + tRNA(Leu) <=> AMP + Diphosphate + L-Leucyl-tRNA (R03657, EC 6.1.1.4). Catalysed by leucyl-tRNA synthetase: IMCC26134_03140.
- L-Lysine => L-Lysyl-tRNA. ATP + L-Lysine + tRNA(Lys) <=> AMP + Diphosphate + L-Lysyl-tRNA (R03658, EC 6.1.1.6). Catalysed by lysyl-tRNA synthetase, class II: IMCC26134_08740.
- L-Methionine => L-Methionyl-tRNA. ATP + L-Methionine + tRNA(Met) <=> AMP + Diphosphate + L-Methionyl-tRNA (R03659, EC 6.1.1.10). Catalysed by methionyl-tRNA synthetase: IMCC26134_06825.
- L-Methionyl-tRNA + 10-Formyltetrahydrofolate <=> Tetrahydrofolate + N-Formylmethionyl-tRNA (R03940, EC 2.1.2.9). Catalysed by methionyl-tRNA formyltransferase: IMCC26134_07540.
- L-Phenylalanine => L-Phenylalanyl-tRNA(Phe). ATP + L-Phenylalanine + tRNA(Phe) <=> AMP + Diphosphate + L-Phenylalanyl-tRNA(Phe) (R03660, EC 6.1.1.20). Catalysed by phenylalanyl-tRNA synthetase alpha chain: IMCC26134_00560; phenylalanyl-tRNA synthetase beta chain: IMCC26134_00565.
- L-Proline => L-Prolyl-tRNA(Pro). ATP + L-Proline + tRNA(Pro) <=> AMP + Diphosphate + L-Prolyl-tRNA(Pro) (R03661, EC 6.1.1.15). Catalysed by prolyl-tRNA synthetase: IMCC26134_08285.
- L-Serine => L-Seryl-tRNA(Ser). ATP + L-Serine + tRNA(Ser) <=> AMP + Diphosphate + L-Seryl-tRNA(Ser) (R03662, EC 6.1.1.11). Catalysed by seryl-tRNA synthetase: IMCC26134_00930.
- L-Threonine => L-Threonyl-tRNA(Thr). ATP + L-Threonine + tRNA(Thr) <=> AMP + Diphosphate + L-Threonyl-tRNA(Thr) (R03663, EC 6.1.1.3). Catalysed by threonyl-tRNA synthetase: IMCC26134_06140.
- L-Tryptophan => L-Tryptophanyl-tRNA(Trp). ATP + L-Tryptophan + tRNA(Trp) <=> AMP + Diphosphate + L-Tryptophanyl-tRNA(Trp) (R03664, EC 6.1.1.2). Catalysed by tryptophanyl-tRNA synthetase: IMCC26134_02365.
- L-Valine => L-Valyl-tRNA(Val). ATP + L-Valine + tRNA(Val) <=> AMP + Diphosphate + L-Valyl-tRNA(Val) (R03665, EC 6.1.1.9). Catalysed by valyl-tRNA synthetase: IMCC26134_00845.
- L-Aspartate => L-Aspartyl-tRNA(Asp). tRNA(Asp) + L-Aspartate + ATP <=> L-Aspartyl-tRNA(Asp) + Diphosphate + AMP (R05577, EC 6.1.1.12). Catalysed by aspartyl-tRNA synthetase: IMCC26134_10005.
- L-Glutamate => L-Glutamyl-tRNA(Glu). tRNA(Glu) + L-Glutamate + ATP <=> L-Glutamyl-tRNA(Glu) + Diphosphate + AMP (R05578, EC 6.1.1.17). Catalysed by glutamyl-tRNA synthetase: IMCC26134_08515.
- L-Serine => L-Seryl-tRNA(Sec). ATP + L-Serine + tRNA(Sec) <=> AMP + Diphosphate + L-Seryl-tRNA(Sec) (R08218, EC 6.1.1.11). Catalysed by seryl-tRNA synthetase: IMCC26134_00930.

## Other genes on the map
- IMCC26134_06015: tRNA-Ala [K14218]
- IMCC26134_07125: tRNA-Ala [K14218]
- IMCC26134_10240: tRNA-Ala [K14218]
- IMCC26134_10740: tRNA-Ala [K14218]
- IMCC26134_01290: tRNA-Arg [K14219]
- IMCC26134_06850: tRNA-Arg [K14219]
- IMCC26134_07020: tRNA-Arg [K14219]
- IMCC26134_09580: tRNA-Arg [K14219]
- IMCC26134_11030: tRNA-Asn [K14220]
- IMCC26134_08180: tRNA-Asp [K14221]
- IMCC26134_03980: tRNA-Cys [K14222]
- IMCC26134_00535: tRNA-Gln [K14223]
- IMCC26134_09205: tRNA-Gln [K14223]
- IMCC26134_04290: tRNA-Glu [K14224]
- IMCC26134_12190: tRNA-Glu [K14224]
- IMCC26134_07410: tRNA-Gly [K14225]
- IMCC26134_11295: tRNA-Gly [K14225]
- IMCC26134_11725: tRNA-Gly [K14225]
- IMCC26134_04975: tRNA-His [K14226]
- IMCC26134_07120: tRNA-Ile [K14227]
- IMCC26134_10235: tRNA-Ile [K14227]
- IMCC26134_01400: tRNA-Leu [K14228]
- IMCC26134_06100: tRNA-Leu [K14228]
- IMCC26134_09280: tRNA-Leu [K14228]
- IMCC26134_12850: tRNA-Leu [K14228]
- IMCC26134_14980: tRNA-Leu [K14228]
- IMCC26134_00545: tRNA-Lys [K14229]
- IMCC26134_03305: tRNA-Lys [K14229]
- IMCC26134_01170: tRNA-Met [K14230]
- IMCC26134_09425: tRNA-Met [K14230]
- IMCC26134_10620: tRNA-Met [K14230]
- IMCC26134_00960: tRNA-Phe [K14231]
- IMCC26134_03130: tRNA-Pro [K14232]
- IMCC26134_11265: tRNA-Pro [K14232]
- IMCC26134_14985: tRNA-Pro [K14232]
- IMCC26134_01775: tRNA-Ser [K14233]
- IMCC26134_06045: tRNA-Ser [K14233]
- IMCC26134_10310: tRNA-Ser [K14233]
- IMCC26134_10600: tRNA-Ser [K14233]
- IMCC26134_00540: tRNA-Thr [K14234]
- IMCC26134_06760: tRNA-Thr [K14234]
- IMCC26134_13220: tRNA-Thr [K14234]
- IMCC26134_13210: tRNA-Trp [K14235]
- IMCC26134_06885: tRNA-Tyr [K14236]
- IMCC26134_00435: tRNA-Val [K14237]
- IMCC26134_07220: tRNA-Val [K14237]
- IMCC26134_10420: tRNA-Val [K14237]
